Ribosome biogenesis in eukaryotes - Pseudomonas sp. VLB120
KEGG pathway psv03008
Organism: Pseudomonas sp. VLB120 (Prokaryotes > Bacteria > other Gammaproteobacteria > Pseudomonas)
Projected from a reference pathway through KEGG orthologs, so not all of it need apply to this organism.
Only part of this genome's gene assignments is listed here.
Class: Genetic Information Processing > Translation

Genes:
rnc (PVLB_05185): ribonuclease III [K03685; EC 3.1.26.3]
PVLB_15090: hypothetical protein [K07178; EC 2.7.11.1]
